L-glutamine biosynthesis III in Pseudomonas putida KT2440
Subsystem of RA7 (SystemsBioinformatics/pub-data), a genome-scale metabolic model of Pseudomonas putida KT2440. It holds 6 reactions and 7 genes.

1. phosphoenolpyruvate carboxylase (PEPCARBOX-RXN), EC 4.1.1.31
   hydrogencarbonate + phosphoenolpyruvate => oxaloacetate + phosphate  (system)
   Genes: PP_1505

2. citrate synthase; (CITSYN-RXN), EC 2.3.3.16, 2.3.3.1
   acetyl-CoA + oxaloacetate + H2O => citrate + CoA + H+  (system)
   Genes: PP_4194

3. aconitase;citrate hydro-lyase (cis-aconitate-forming);aconitate hydratase;citrate dehydratase;Cytoplasmic aconitate hydratase (ACONITATEDEHYDR-RXN)
   citrate <=> cis-aconitate + H2O  (system)
   Genes: PP_2112 or PP_2336 or PP_2339

4. aconitate hydratase;D-threo-isocitrate hydro-lyase (cis-aconitate-forming);aconitase (ACONITATEHYDR-RXN)
   cis-aconitate + H2O <=> D-threo-isocitrate  (system)
   Genes: PP_2112 or PP_2336 or PP_2339

5. isocitrate dehydrogenase;NADP-dependent isocitrate dehydrogenase;NADP+-dependent isocitrate dehydrogenase (ISOCITDEH-RXN), EC 1.1.1.42
   NADP+ + D-threo-isocitrate <=> 2-oxoglutarate + CO2 + NADPH  (system)
   Genes: PP_4012

6. glutamine synthetase;cytosolic glutamine synthetase;L-glutamine synthetase (GLUTAMINESYN-RXN), EC 6.3.1.2
   ammonium + ATP + L-glutamate => ADP + L-glutamine + H+ + phosphate  (system)
   Genes: PP_5046

Genes: PP_4194, PP_4012, PP_1505, PP_5046, PP_2112, PP_2336, PP_2339